Fatty acid synthesis in Streptococcus agalactiae MRI Z1 012
Subsystem of AGORA2 Streptococcus agalactiae MRI Z1 012, a genome-scale metabolic model of Streptococcus agalactiae MRI Z1 012, version 2.01. It holds 120 reactions and 8 genes.

reaction | equation | compartment | EC | gene rule | PMID
10-methyl-undecanoyl-ACPmalonyl-[acyl-carrier-protein] C-acyltransferase (decarboxylating) | 10-methyl-undecanoyl-ACP + H+ + Malonyl-[acyl-carrier protein] → 12-methyl-3-oxo-tridecanoyl-ACP + acyl carrier protein + CO2 | cytosol | 2.3.1.41 | SAG0139_RS117950 and SAG0139_RS113910 | -
12-methyl-3-oxo-tridecanoyl-ACPNADP+ oxidoreductase | 12-methyl-3-oxo-tridecanoyl-ACP + H+ + NADPH ⇌ 12-methyl-3-hydroxy-tridecanoyl-ACP + NADP+ | cytosol | 1.1.1.100 | SAG0139_RS117120 or SAG0139_RS117930 | -
12-methyl-tridecanoyl-ACPmalonyl-[acyl-carrier-protein] C-acyltransferase (decarboxylating) | 12-methyl-tridecanoyl-ACP + H+ + Malonyl-[acyl-carrier protein] → 14-methyl-3-oxo-pentadecanoyl-ACP + acyl carrier protein + CO2 | cytosol | 2.3.1.41 | SAG0139_RS113910 and SAG0139_RS117950 | -
14-methyl-3-oxo-pentadecanoyl-ACPNADP+ oxidoreductase | 14-methyl-3-oxo-pentadecanoyl-ACP + H+ + NADPH ⇌ 14-methyl-3-hydroxy-pentadecanoyl-ACP + NADP+ | cytosol | 1.1.1.100 | SAG0139_RS117930 or SAG0139_RS117120 | -
2-methylpropionyl-ACPmalonyl-[acyl-carrier-protein] C-acyltransferase (decarboxylating) | 2-methylpropionyl-ACP,isobutyryl-ACP + H+ + Malonyl-[acyl-carrier protein] → 4-methyl-3-oxo-pentanoyl-ACP + acyl carrier protein + CO2 | cytosol | 2.3.1.41 | SAG0139_RS113910 and SAG0139_RS117950 | -
4-methyl-3-oxo-pentanoyl-ACPNADP+ oxidoreductase | 4-methyl-3-oxo-pentanoyl-ACP + H+ + NADPH ⇌ 4-methyl-3-hydroxy-pentanoyl-ACP + NADP+ | cytosol | 1.1.1.100 | SAG0139_RS117120 or SAG0139_RS117930 | -
3-methylbutanoyl-ACPmalonyl-[acyl-carrier-protein] C-acyltransferase (decarboxylating) | 3-methylbutanoyl-ACP,isovaleryl-ACP + H+ + Malonyl-[acyl-carrier protein] → 5-methyl-3-oxo-hexanoyl-ACP + acyl carrier protein + CO2 | cytosol | 2.3.1.41 | SAG0139_RS113910 and SAG0139_RS117950 | -
5-methyl-3-oxo-hexanoyl-ACPNADP+ oxidoreductase | 5-methyl-3-oxo-hexanoyl-ACP + H+ + NADPH ⇌ 5-methyl-3-hydroxy-hexanoyl-ACP + NADP+ | cytosol | 1.1.1.100 | SAG0139_RS117930 or SAG0139_RS117120 | -
5-methyl-3-hydroxy-hexanoyl-ACP hydro-lyase | 5-methyl-3-hydroxy-hexanoyl-ACP → 5-methyl-trans-hex-2-enoyl-ACP + H2O | cytosol | 4.2.1.59 | - | -
5mthex2eACP[c][e]:nad[c]P+ oxidoreductase (A-specific) | 5-methyl-trans-hex-2-enoyl-ACP + H+ + NADPH → 5-methyl-hexanoyl-ACP + NADP+ | cytosol | 1.3.1.10 | - | -
5-methyl-hexanoyl-ACPmalonyl-[acyl-carrier-protein] C-acyltransferase (decarboxylating) | 5-methyl-hexanoyl-ACP + H+ + Malonyl-[acyl-carrier protein] → 7-methyl-3-oxo-octanoyl-ACP + acyl carrier protein + CO2 | cytosol | 2.3.1.41 | SAG0139_RS117950 and SAG0139_RS113910 | -
7-methyl-3-oxo-octanoyl-ACPNADP+ oxidoreductase | 7-methyl-3-oxo-octanoyl-ACP + H+ + NADPH ⇌ 7-methyl-3-hydroxy-octanoyl-ACP + NADP+ | cytosol | 1.1.1.100 | SAG0139_RS117930 or SAG0139_RS117120 | -
7-methyl-3-hydroxy-octanoyl-ACP hydro-lyase | 7-methyl-3-hydroxy-octanoyl-ACP → 7-methyl-trans-oct-2-enoyl-ACP + H2O | cytosol | 4.2.1.59 | - | -
7mtoct2eACP[c][e]:nad[c]P+ oxidoreductase (A-specific) | 7-methyl-trans-oct-2-enoyl-ACP + H+ + NADPH → 7-methyl-octanoyl-ACP + NADP+ | cytosol | 1.3.1.10 | - | -
7-methyl-octanoyl-ACPmalonyl-[acyl-carrier-protein] C-acyltransferase (decarboxylating) | 7-methyl-octanoyl-ACP + H+ + Malonyl-[acyl-carrier protein] → 9-methyl-3-oxo-decanoyl-ACP + acyl carrier protein + CO2 | cytosol | 2.3.1.41 | SAG0139_RS117950 and SAG0139_RS113910 | -
9-methyl-3-oxo-decanoyl-ACPNADP+ oxidoreductase | 9-methyl-3-oxo-decanoyl-ACP + H+ + NADPH ⇌ 9-methyl-3-hydroxy-decanoyl-ACP + NADP+ | cytosol | 1.1.1.100 | SAG0139_RS117930 or SAG0139_RS117120 | -
9-methyl-3-hydroxy-decanoyl-ACP hydro-lyase | 9-methyl-3-hydroxy-decanoyl-ACP → 9-methyl-trans-dec-2-enoyl-ACP + H2O | cytosol | 4.2.1.59 | - | -
9mtdec2eACP[c][e]:nad[c]P+ oxidoreductase (A-specific | 9-methyl-trans-dec-2-enoyl-ACP + H+ + NADPH → 9-methyl-decanoyl-ACP + NADP+ | cytosol | 1.3.1.10 | - | -
9-methyl-decanoyl-ACPmalonyl-[acyl-carrier-protein] C-acyltransferase (decarboxylating) | 9-methyl-decanoyl-ACP + H+ + Malonyl-[acyl-carrier protein] → 11-methyl-3-oxo-dodecanoyl-ACP + acyl carrier protein + CO2 | cytosol | 2.3.1.41 | SAG0139_RS113910 and SAG0139_RS117950 | -
11-methyl-3-oxo-dodecanoyl-ACPNADP+ oxidoreductase | 11-methyl-3-oxo-dodecanoyl-ACP + H+ + NADPH ⇌ 11-methyl-3-hydroxy-dodecanoyl-ACP + NADP+ | cytosol | 1.1.1.100 | SAG0139_RS117930 or SAG0139_RS117120 | -
11-methyl-3-hydroxy-dodecanoyl-ACP hydro-lyase | 11-methyl-3-hydroxy-dodecanoyl-ACP → 11-methyl-trans-dodec-2-enoyl-ACP + H2O | cytosol | 4.2.1.59 | - | -
11mtddec2eACP[c][e]:nad[c]P+ oxidoreductase (A-specific) | 11-methyl-trans-dodec-2-enoyl-ACP + H+ + NADPH → 11-methyl-dodecanoyl-ACP + NADP+ | cytosol | 1.3.1.10 | - | -
11-methyl-dodecanoyl-ACPmalonyl-[acyl-carrier-protein] C-acyltransferase (decarboxylating) | 11-methyl-dodecanoyl-ACP + H+ + Malonyl-[acyl-carrier protein] → 13-methyl-3-oxo-tetra-decanoyl-ACP + acyl carrier protein + CO2 | cytosol | 2.3.1.41 | SAG0139_RS113910 and SAG0139_RS117950 | -
13-methyl-3-oxo-tetra-decanoyl-ACPNADP+ oxidoreductase | 13-methyl-3-oxo-tetra-decanoyl-ACP + H+ + NADPH ⇌ 13-methyl-3-hydroxy-tetra-decanoyl-ACP + NADP+ | cytosol | 1.1.1.100 | SAG0139_RS117930 or SAG0139_RS117120 | -
13-methyl-3-hydroxy-tetra-decanoyl-ACP hydro-lyase | 13-methyl-3-hydroxy-tetra-decanoyl-ACP → 13-methyl-trans-tetra-dec-2-enoyl-ACP + H2O | cytosol | 4.2.1.59 | - | -
13-methyl-trans-tetra-dec-2-enoyl-ACPNAD+ oxidoreductase (A-specific) | 13-methyl-trans-tetra-dec-2-enoyl-ACP + H+ + NADH → 13-methyl-tetra-decanoyl-ACP + NAD+ | cytosol | 1.3.1.9 | - | -
13-methyl-tetra-decanoyl-ACPmalonyl-[acyl-carrier-protein] C-acyltransferase (decarboxylating) | 13-methyl-tetra-decanoyl-ACP + H+ + Malonyl-[acyl-carrier protein] → 15-methyl-3-oxo-hexa-decanoyl-ACP + acyl carrier protein + CO2 | cytosol | 2.3.1.41 | SAG0139_RS117950 and SAG0139_RS113910 | -
15-methyl-3-oxo-hexa-decanoyl-ACPNADP+ oxidoreductase | 15-methyl-3-oxo-hexa-decanoyl-ACP + H+ + NADPH ⇌ 15-methyl-3-hydroxy-hexa-decanoyl-ACP + NADP+ | cytosol | 1.1.1.100 | SAG0139_RS117120 or SAG0139_RS117930 | -
15-methyl-3-hydroxy-hexa-decanoyl-ACP hydro-lyase | 15-methyl-3-hydroxy-hexa-decanoyl-ACP → 15-methyl-trans-hexa-dec-2-enoyl-ACP + H2O | cytosol | 4.2.1.59 | - | -
15mtpalm2eACP[c][e]:nad[c]P+ oxidoreductase (A-specific) | 15-methyl-trans-hexa-dec-2-enoyl-ACP + H+ + NADPH → 15-methyl-hexa-decanoyl-ACP + NADP+ | cytosol | 1.3.1.10 | - | -
4-methyl-3-oxo-hexanoyl-ACPmalonyl-[acyl-carrier-protein] C-acyltransferase (decarboxylating) | 2-methylbutanoyl-ACP,2-methylbutyryl-ACP + H+ + Malonyl-[acyl-carrier protein] → 4-methyl-3-oxo-hexanoyl-ACP + acyl carrier protein + CO2 | cytosol | 2.3.1.41 | SAG0139_RS117950 and SAG0139_RS113910 | -
4-methyl-3-oxo-hexanoyl-ACPNADP+ oxidoreductase | 4-methyl-3-oxo-hexanoyl-ACP + H+ + NADPH ⇌ 4-methyl-3-hydroxy-hexanoyl-ACP + NADP+ | cytosol | 1.1.1.100 | SAG0139_RS117930 or SAG0139_RS117120 | -
4-methyl-3-hydroxy-hexanoyl-ACP hydro-lyase | 4-methyl-3-hydroxy-hexanoyl-ACP → 4-methyl-trans-hex-2-enoyl-ACP + H2O | cytosol | 4.2.1.59 | - | -
4mthex2eACP[c][e]:nad[c]P+ oxidoreductase (A-specific) | 4-methyl-trans-hex-2-enoyl-ACP + H+ + NADPH → 4-methyl-hexanoyl-ACP + NADP+ | cytosol | 1.3.1.10 | - | -
4-methyl-hexanoyl-ACPmalonyl-[acyl-carrier-protein] C-acyltransferase (decarboxylating) | 4-methyl-hexanoyl-ACP + H+ + Malonyl-[acyl-carrier protein] → 6-methyl-3-oxo-octanoyl-ACP + acyl carrier protein + CO2 | cytosol | 2.3.1.41 | SAG0139_RS117950 and SAG0139_RS113910 | -
6-methyl-3-oxo-octanoyl-ACPNADP+ oxidoreductase | 6-methyl-3-oxo-octanoyl-ACP + H+ + NADPH ⇌ 6-methyl-3-hydroxy-octanoyl-ACP + NADP+ | cytosol | 1.1.1.100 | SAG0139_RS117120 or SAG0139_RS117930 | -
6-methyl-3-hydroxy-octanoyl-ACP hydro-lyase | 6-methyl-3-hydroxy-octanoyl-ACP → 6-methyl-trans-oct-2-enoyl-ACP + H2O | cytosol | 4.2.1.59 | - | -
6-methyl-trans-oct-2-enoyl-ACPNAD+ oxidoreductase (A-specific) | 6-methyl-trans-oct-2-enoyl-ACP + H+ + NADH → 6-methyl-octanoyl-ACP + NAD+ | cytosol | 1.3.1.9 | - | -
6-methyl-octanoyl-ACPmalonyl-[acyl-carrier-protein] C-acyltransferase (decarboxylating) | 6-methyl-octanoyl-ACP + H+ + Malonyl-[acyl-carrier protein] → 8-methyl-3-oxo-decanoyl-ACP + acyl carrier protein + CO2 | cytosol | 2.3.1.41 | SAG0139_RS117950 and SAG0139_RS113910 | -
8-methyl-3-oxo-decanoyl-ACPNADP+ oxidoreductase | 8-methyl-3-oxo-decanoyl-ACP + H+ + NADPH ⇌ 8-methyl-3-hydroxy-decanoyl-ACP + NADP+ | cytosol | 1.1.1.100 | SAG0139_RS117930 or SAG0139_RS117120 | -
8-methyl-3-hydroxy-decanoyl-ACP hydro-lyase | 8-methyl-3-hydroxy-decanoyl-ACP → 8-methyl-trans-dec-2-enoyl-ACP + H2O | cytosol | 4.2.1.59 | - | -
8mtdec2eACP[c][e]:nad[c]P+ oxidoreductase (A-specific) | 8-methyl-trans-dec-2-enoyl-ACP + H+ + NADPH → 8-methyl-decanoyl-ACP + NADP+ | cytosol | 1.3.1.10 | - | -
8-methyl-decanoyl-ACPmalonyl-[acyl-carrier-protein] C-acyltransferase (decarboxylating) | 8-methyl-decanoyl-ACP + H+ + Malonyl-[acyl-carrier protein] → 10-methyl-3-oxo-dodecanoyl-ACP + acyl carrier protein + CO2 | cytosol | 2.3.1.41 | SAG0139_RS117950 and SAG0139_RS113910 | -
10-methyl-3-oxo-dodecanoyl-ACPNADP+ oxidoreductase | 10-methyl-3-oxo-dodecanoyl-ACP + H+ + NADPH ⇌ 10-methyl-3-hydroxy-dodecanoyl-ACP + NADP+ | cytosol | 1.1.1.100 | SAG0139_RS117930 or SAG0139_RS117120 | -
10-methyl-3-hydroxy-dodecanoyl-ACP hydro-lyase | 10-methyl-3-hydroxy-dodecanoyl-ACP → 10-methyl-trans-dodec-2-enoyl-ACP + H2O | cytosol | 4.2.1.59 | - | -
10mtddec2eACP[c][e]:nad[c]P+ oxidoreductase (A-specific) | 10-methyl-trans-dodec-2-enoyl-ACP + H+ + NADPH → 10-methyl-dodecanoyl-ACP + NADP+ | cytosol | 1.3.1.10 | - | -
10-methyl-dodecanoyl-ACPmalonyl-[acyl-carrier-protein] C-acyltransferase (decarboxylating) | 10-methyl-dodecanoyl-ACP + H+ + Malonyl-[acyl-carrier protein] → 12-methyl-3-oxo-tetra-decanoyl-ACP + acyl carrier protein + CO2 | cytosol | 2.3.1.41 | SAG0139_RS113910 and SAG0139_RS117950 | -
12-methyl-3-oxo-tetra-decanoyl-ACPNADP+ oxidoreductase | 12-methyl-3-oxo-tetra-decanoyl-ACP + H+ + NADPH ⇌ 12-methyl-3-hydroxy-tetra-decanoyl-ACP + NADP+ | cytosol | 1.1.1.100 | SAG0139_RS117930 or SAG0139_RS117120 | -
12-methyl-3-hydroxy-tetra-decanoyl-ACP hydro-lyase | 12-methyl-3-hydroxy-tetra-decanoyl-ACP → 12-methyl-trans-tetra-dec-2-enoyl-ACP + H2O | cytosol | 4.2.1.59 | - | -
12-methyl-trans-tetra-dec-2-enoyl-ACPNAD+ oxidoreductase (A-specific) | 12-methyl-trans-tetra-dec-2-enoyl-ACP + H+ + NADH → 12-methyl-tetra-decanoyl-ACP + NAD+ | cytosol | 1.3.1.9 | - | -
12-methyl-tetra-decanoyl-ACPmalonyl-[acyl-carrier-protein] C-acyltransferase (decarboxylating) | 12-methyl-tetra-decanoyl-ACP + H+ + Malonyl-[acyl-carrier protein] → 14-methyl-3-oxo-hexa-decanoyl-ACP + acyl carrier protein + CO2 | cytosol | 2.3.1.41 | SAG0139_RS117950 and SAG0139_RS113910 | -
14-methyl-3-oxo-hexa-decanoyl-ACPNADP+ oxidoreductase | 14-methyl-3-oxo-hexa-decanoyl-ACP + H+ + NADPH ⇌ 14-methyl-3-hydroxy-hexa-decanoyl-ACP + NADP+ | cytosol | 1.1.1.100 | SAG0139_RS117120 or SAG0139_RS117930 | -
14-methyl-3-hydroxy-hexa-decanoyl-ACP hydro-lyase | 14-methyl-3-hydroxy-hexa-decanoyl-ACP → 14-methyl-trans-hexa-dec-2-enoyl-ACP + H2O | cytosol | 4.2.1.59 | - | -
14mtpalm2eACP[c][e]:nad[c]P+ oxidoreductase (A-specific) | 14-methyl-trans-hexa-dec-2-enoyl-ACP + H+ + NADPH → 14-methyl-hexa-decanoyl-ACP + NADP+ | cytosol | 1.3.1.10 | - | -
4-methyl-pentanoyl-ACPmalonyl-[acyl-carrier-protein] C-acyltransferase (decarboxylating) | 4-methyl-pentanoyl-ACP + H+ + Malonyl-[acyl-carrier protein] → 6-methyl-3-oxo-heptanoyl-ACP + acyl carrier protein + CO2 | cytosol | 2.3.1.41 | SAG0139_RS117950 and SAG0139_RS113910 | -
6-methyl-3-oxo-heptanoyl-ACPNADP+ oxidoreductase | 6-methyl-3-oxo-heptanoyl-ACP + H+ + NADPH ⇌ 6-methyl-3-hydroxy-heptanoyl-ACP + NADP+ | cytosol | 1.1.1.100 | SAG0139_RS117930 or SAG0139_RS117120 | -
6-methyl-heptanoyl-ACPmalonyl-[acyl-carrier-protein] C-acyltransferase (decarboxylating) | 6-methyl-heptanoyl-ACP + H+ + Malonyl-[acyl-carrier protein] → 8-methyl-3-oxo-nonanoyl-ACP + acyl carrier protein + CO2 | cytosol | 2.3.1.41 | SAG0139_RS113910 and SAG0139_RS117950 | -
8-methyl-3-oxo-nonanoyl-ACPNADP+ oxidoreductase | 8-methyl-3-oxo-nonanoyl-ACP + H+ + NADPH ⇌ 8-methyl-3-hydroxy-nonanoyl-ACP + NADP+ | cytosol | 1.1.1.100 | SAG0139_RS117120 or SAG0139_RS117930 | -
8-methyl-nonanoyl-ACPmalonyl-[acyl-carrier-protein] C-acyltransferase (decarboxylating) | 8-methyl-nonanoyl-ACP + H+ + Malonyl-[acyl-carrier protein] → 10-methyl-3-oxo-undecanoyl-ACP + acyl carrier protein + CO2 | cytosol | 2.3.1.41 | SAG0139_RS117950 and SAG0139_RS113910 | -
10-methyl-3-oxo-undecanoyl-ACPNADP+ oxidoreductase | 10-methyl-3-oxo-undecanoyl-ACP + H+ + NADPH ⇌ 10-methyl-3-hydroxy-undecanoyl-ACP + NADP+ | cytosol | 1.1.1.100 | SAG0139_RS117120 or SAG0139_RS117930 | -
3-hydroxyacyl-CoA dehydratase (3-hydroxyisobutyryl-CoA) | 2-Methylprop-2-enoyl-CoA + H2O → (S)-3-Hydroxyisobutyryl-CoA | cytosol | 4.2.1.17 | WP_000667365.1 | -
2-Methylprop-2-enoyl-CoA (2-Methylbut-2-enoyl-CoA) | 2-methylcrotonoyl-CoA(4-) + H2O ⇌ (2S,3S)-3-hydroxy-2-methylbutanoyl-CoA(4-) | cytosol | 4.2.1.17 | WP_000667365.1 | -
3-hydroxyacyl-CoA dehydrogenase (2-Methylacetoacetyl-CoA) | (2S,3S)-3-hydroxy-2-methylbutanoyl-CoA(4-) + NAD+ ⇌ 2-methylacetoacetyl-CoA(4-) + H+ + NADH | cytosol | 1.1.1.35 | (SAG0139_RS111140 and unknown gene) or SAG0139_RS111140 | -
Fatty-Acid- Coenzyme A Ligase (Tetradecanoate) | ATP + CoA + tetradecanoate (n-C14:0) → AMP + Diphosphate + Tetradecanoyl-CoA (n-C14:0CoA) | cytosol | 6.2.1.3 | QOR44_RS02590 or SAG0139_RS113485 | -
C160 Fatty Acid Activation | ATP + CoA + Hexadecanoate (n-C16:0) → AMP + Palmitoyl-CoA (n-C16:0CoA) + Diphosphate | cytosol | 6.2.1.3 | SAG0139_RS113485 or QOR44_RS02590 | -
Fatty-Acid- Coenzyme A Ligase (Hexadecenoate) | ATP + CoA + Hexadecenoate (n-C16:1) ⇌ AMP + Hexadecenoyl-CoA (n-C16:1CoA) + Diphosphate | cytosol | - | SAG0139_RS113485 or QOR44_RS02590 | -
C180 Fatty Acid Activation | ATP + CoA + octadecanoate (n-C18:0) → AMP + Diphosphate + Stearoyl-CoA (n-C18:0CoA) | cytosol | 6.2.1.3 | SAG0139_RS113485 or QOR44_RS02590 | -
C181 Fatty Acid Activation | ATP + CoA + octadecenoate (n-C18:1) → AMP + Octadecenoyl-CoA (n-C18:1CoA) + Diphosphate | cytosol | 6.2.1.3 | SAG0139_RS113485 or QOR44_RS02590 | -
fatty-acid--CoA ligase (ANTEISO15) | ATP + CoA + Fatty acid (Anteiso-C15:0) ⇌ fa4coa,Anteiso-C15:0 CoA Anteisopentadecanoyl-CoA + AMP + Diphosphate | cytosol | 6.2.1.3 | SAG0139_RS113485 or QOR44_RS02590 | -
fatty-acid--CoA ligase (ANTEISO17) | ATP + CoA + Fatty acid (Anteiso-C17:0) ⇌ fa12coa,Anteiso-C17:0 CoA Anteisoheptadecanoyl-CoA + AMP + Diphosphate | cytosol | 6.2.1.3 | SAG0139_RS113485 or QOR44_RS02590 | -
fatty-acid--CoA ligase (ISO14) | ATP + CoA + Fatty acid (Iso-C14:0) ⇌ AMP + fa1coa,Iso-C14:0 CoA Isotetradecanoyl-CoA + Diphosphate | cytosol | 6.2.1.3 | SAG0139_RS113485 or QOR44_RS02590 | -
fatty-acid--CoA ligase (ISO15) | ATP + CoA + Fatty acid (Iso-C15:0) ⇌ AMP + fa3coa,Iso-C15:0 CoA Isopentadecanoyl-CoA + Diphosphate | cytosol | 6.2.1.3 | SAG0139_RS113485 or QOR44_RS02590 | -
fatty-acid--CoA ligase (ISO16) | ATP + CoA + Fatty acid (iso-C16:0) ⇌ AMP + fa6coa,Iso-C16:0 CoA Isohexadecanoyl-CoA + Diphosphate | cytosol | 6.2.1.3 | SAG0139_RS113485 or QOR44_RS02590 | -
fatty-acid--CoA ligase (ISO17) | ATP + CoA + Fatty acid (Iso-C17:0) ⇌ AMP + fa11coa, Iso-C17:0 CoA Isoheptadecanoyl-CoA + Diphosphate | cytosol | 6.2.1.3 | QOR44_RS02590 or SAG0139_RS113485 | -
3-hydroxyacyl-CoA dehydrogenase (acetoacetyl-CoA) | Acetoacetyl-CoA + H+ + NADH ⇌ (S)-3-hydroxybutanoyl-CoA(4-) + NAD+ | cytosol | 1.1.1.35 | (SAG0139_RS111140 and unknown gene) or SAG0139_RS111140 | -
3-hydroxyacyl-CoA dehydratase (3-hydroxybutanoyl-CoA) | (S)-3-hydroxybutanoyl-CoA(4-) ⇌ crotonoyl-CoA(4-) + H2O | cytosol | 4.2.1.17 | WP_000667365.1 | -
3-hydroxyacyl-CoA dehydrogenase (3-oxohexanoyl-CoA) | 3-Oxohexanoyl-CoA + H+ + NADH ⇌ (S)-3-Hydroxyhexanoyl-CoA + NAD+ | cytosol | 1.1.1.35 | (unknown gene and SAG0139_RS111140) or SAG0139_RS111140 | -
3-hydroxyacyl-CoA dehydrogenase (3-oxooctanoyl-CoA) | 3-Oxooctanoyl-CoA + H+ + NADH ⇌ (S)-3-Hydroxyoctanoyl-CoA + NAD+ | cytosol | 1.1.1.35 | (SAG0139_RS111140 and unknown gene) or SAG0139_RS111140 | -
3-hydroxyacyl-CoA dehydratase (3-hydroxyoctanoyl-CoA) | (S)-3-Hydroxyoctanoyl-CoA ⇌ H2O + trans-Oct-2-enoyl-CoA | cytosol | 4.2.1.17 | WP_000667365.1 | -
3-hydroxyacyl-CoA dehydrogenase (3-oxodecanoyl-CoA) | 3-Oxodecanoyl-CoA + H+ + NADH ⇌ (S)-3-Hydroxydecanoyl-CoA + NAD+ | cytosol | 1.1.1.35 | (SAG0139_RS111140 and unknown gene) or SAG0139_RS111140 | -
3-hydroxyacyl-CoA dehydratase (3-hydroxydecanoyl-CoA) | (S)-3-Hydroxydecanoyl-CoA ⇌ trans-Dec-2-enoyl-CoA + H2O | cytosol | 4.2.1.17 | WP_000667365.1 | -
3-hydroxyacyl-CoA dehydrogenase (3-oxododecanoyl-CoA) | 3-Oxododecanoyl-CoA + H+ + NADH ⇌ (S)-3-Hydroxydodecanoyl-CoA + NAD+ | cytosol | 1.1.1.35 | (SAG0139_RS111140 and unknown gene) or SAG0139_RS111140 | -
3-hydroxyacyl-CoA dehydratase (3-hydroxydodecanoyl-CoA) | (S)-3-Hydroxydodecanoyl-CoA ⇌ trans-Dodec-2-enoyl-CoA + H2O | cytosol | 4.2.1.17 | WP_000667365.1 | -
3-hydroxyacyl-CoA dehydrogenase (3-oxotetradecanoyl-CoA) | 3-Oxotetradecanoyl-CoA + H+ + NADH ⇌ (S)-3-Hydroxytetradecanoyl-CoA + NAD+ | cytosol | 1.1.1.35 | (unknown gene and SAG0139_RS111140) or SAG0139_RS111140 | -
3-hydroxyacyl-CoA dehydratase (3-hydroxytetradecanoyl-CoA) | (S)-3-Hydroxytetradecanoyl-CoA ⇌ H2O + trans-Tetradec-2-enoyl-CoA | cytosol | 4.2.1.17 | WP_000667365.1 | -
3-hydroxyacyl-CoA dehydrogenase (3-oxohexadecanoyl-CoA) | 3-oxopalmitoyl-CoA(4-) + H+ + NADH ⇌ (S)-3-Hydroxyhexadecanoyl-CoA + NAD+ | cytosol | 1.1.1.35 | (SAG0139_RS111140 and unknown gene) or SAG0139_RS111140 | -
3-hydroxyacyl-CoA dehydratase (3-hydroxyhexadecanoyl-CoA) | (S)-3-Hydroxyhexadecanoyl-CoA ⇌ H2O + trans-Hexadec-2-enoyl-CoA | cytosol | 4.2.1.17 | WP_000667365.1 | -
3-hydroxyadipyl-CoA dehydrogenase (NADH) | (3S)-3-Hydroxyadipyl-CoA + NAD+ → H+ + NADH + 3-Oxoadipyl-CoA | cytosol | 1.1.1.35 | (SAG0139_RS111140 and unknown gene) or SAG0139_RS111140 | -
beta-ketoacyl-ACP synthase | Acetyl-ACP + H+ + Malonyl-[acyl-carrier protein] → acyl carrier protein + Acetoacetyl-ACP + CO2 | cytosol | 2.3.1.41 | SAG0139_RS117950 and SAG0139_RS113910 | -
3-oxoacyl-[acyl-carrier-protein] reductase (n-C4:0) | Acetoacetyl-ACP + H+ + NADPH ⇌ (3R)-3-Hydroxyacyl-[acyl-carrier protein] + NADP+ | cytosol | 1.1.1.100 | SAG0139_RS117930 or SAG0139_RS117120 | -
3-hydroxyacyl-[acyl-carrier-protein] dehydratase (n-C4:0) | (3R)-3-Hydroxyacyl-[acyl-carrier protein] → But-2-enoyl-[acyl-carrier protein] + H2O | cytosol | 4.2.1.59 | - | -
enoyl-[acyl-carrier-protein] reductase (NADH) (n-C4:0) | But-2-enoyl-[acyl-carrier protein] + H+ + NADH → Butyryl-ACP (n-C4:0ACP) + NAD+ | cytosol | 1.3.1.9 | - | -
3-oxoacyl-[acyl-carrier-protein] synthase (n-C6:0) | Butyryl-ACP (n-C4:0ACP) + H+ + Malonyl-[acyl-carrier protein] → 3-Oxohexanoyl-[acyl-carrier protein] + acyl carrier protein + CO2 | cytosol | 2.3.1.41 | SAG0139_RS117950 and SAG0139_RS113910 | -
3-oxoacyl-[acyl-carrier-protein] reductase (n-C6:0) | 3-Oxohexanoyl-[acyl-carrier protein] + H+ + NADPH ⇌ (R)-3-Hydroxyhexanoyl-[acyl-carrier protein] + NADP+ | cytosol | 1.1.1.100 | SAG0139_RS117120 or SAG0139_RS117930 | -
3-hydroxyacyl-[acyl-carrier-protein] dehydratase (n-C6:0) | (R)-3-Hydroxyhexanoyl-[acyl-carrier protein] → H2O + trans-Hex-2-enoyl-[acyl-carrier protein] | cytosol | 4.2.1.59 | - | -
enoyl-[acyl-carrier-protein] reductase (NADH) (n-C6:0) | H+ + NADH + trans-Hex-2-enoyl-[acyl-carrier protein] → Hexanoyl-ACP (n-C6:0ACP) + NAD+ | cytosol | 1.3.1.9 | - | -
3-oxoacyl-[acyl-carrier-protein] synthase (n-C8:0) | H+ + Hexanoyl-ACP (n-C6:0ACP) + Malonyl-[acyl-carrier protein] → 3-Oxooctanoyl-[acyl-carrier protein] + acyl carrier protein + CO2 | cytosol | 2.3.1.41 | SAG0139_RS113910 and SAG0139_RS117950 | -
3-oxoacyl-[acyl-carrier-protein] reductase (n-C8:0) | 3-Oxooctanoyl-[acyl-carrier protein] + H+ + NADPH ⇌ (R)-3-Hydroxyoctanoyl-[acyl-carrier protein] + NADP+ | cytosol | 1.1.1.100 | SAG0139_RS117930 or SAG0139_RS117120 | -
3-hydroxyacyl-[acyl-carrier-protein] dehydratase (n-C8:0) | (R)-3-Hydroxyoctanoyl-[acyl-carrier protein] → H2O + trans-Oct-2-enoyl-[acyl-carrier protein] | cytosol | 4.2.1.59 | - | -
enoyl-[acyl-carrier-protein] reductase (NADH) (n-C8:0) | H+ + NADH + trans-Oct-2-enoyl-[acyl-carrier protein] → NAD+ + Octanoyl-ACP (n-C8:0ACP) | cytosol | 1.3.1.9 | - | -
3-oxoacyl-[acyl-carrier-protein] synthase (n-C10:0) | H+ + Malonyl-[acyl-carrier protein] + Octanoyl-ACP (n-C8:0ACP) → 3-Oxodecanoyl-[acyl-carrier protein] + acyl carrier protein + CO2 | cytosol | 2.3.1.41 | SAG0139_RS117950 and SAG0139_RS113910 | -
3-oxoacyl-[acyl-carrier-protein] reductase (n-C10:0) | 3-Oxodecanoyl-[acyl-carrier protein] + H+ + NADPH ⇌ (R)-3-Hydroxydecanoyl-[acyl-carrier protein] + NADP+ | cytosol | 1.1.1.100 | SAG0139_RS117930 or SAG0139_RS117120 | -
3-hydroxyacyl-[acyl-carrier-protein] dehydratase (n-C10:0) | (R)-3-Hydroxydecanoyl-[acyl-carrier protein] → H2O + trans-Dec-2-enoyl-[acyl-carrier protein] | cytosol | 4.2.1.59 | - | -
enoyl-[acyl-carrier-protein] reductase (NADH) (n-C10:0) | H+ + NADH + trans-Dec-2-enoyl-[acyl-carrier protein] → Decanoyl-ACP (n-C10:0ACP) + NAD+ | cytosol | 1.3.1.9 | - | -
3-oxoacyl-[acyl-carrier-protein] synthase (n-C12:0) | Decanoyl-ACP (n-C10:0ACP) + H+ + Malonyl-[acyl-carrier protein] → 3-Oxododecanoyl-[acyl-carrier protein] + acyl carrier protein + CO2 | cytosol | 2.3.1.41 | SAG0139_RS113910 and SAG0139_RS117950 | -
3-oxoacyl-[acyl-carrier-protein] reductase (n-C12:0) | 3-Oxododecanoyl-[acyl-carrier protein] + H+ + NADPH ⇌ (R)-3-Hydroxydodecanoyl-[acyl-carrier protein] + NADP+ | cytosol | 1.1.1.100 | SAG0139_RS117120 or SAG0139_RS117930 | -
3-hydroxyacyl-[acyl-carrier-protein] dehydratase (n-C12:0) | (R)-3-Hydroxydodecanoyl-[acyl-carrier protein] → H2O + trans-Dodec-2-enoyl-[acyl-carrier protein] | cytosol | 4.2.1.59 | - | -
enoyl-[acyl-carrier-protein] reductase (NADH) (n-C12:0) | H+ + NADH + trans-Dodec-2-enoyl-[acyl-carrier protein] → Dodecanoyl-ACP (n-C12:0ACP) + NAD+ | cytosol | 1.3.1.9 | - | -
3-oxoacyl-[acyl-carrier-protein] synthase (n-C14:0) | Dodecanoyl-ACP (n-C12:0ACP) + H+ + Malonyl-[acyl-carrier protein] → 3-Oxotetradecanoyl-[acyl-carrier protein] + acyl carrier protein + CO2 | cytosol | 2.3.1.41 | SAG0139_RS117950 and SAG0139_RS113910 | -
3-oxoacyl-[acyl-carrier-protein] reductase (n-C14:0) | 3-Oxotetradecanoyl-[acyl-carrier protein] + H+ + NADPH ⇌ (R)-3-Hydroxytetradecanoyl-[acyl-carrier protein] + NADP+ | cytosol | 1.1.1.100 | SAG0139_RS117930 or SAG0139_RS117120 | -
3-hydroxyacyl-[acyl-carrier-protein] dehydratase (n-C14:0) | (R)-3-Hydroxytetradecanoyl-[acyl-carrier protein] → H2O + trans-Tetradec-2-enoyl-[acyl-carrier protein] | cytosol | 4.2.1.59 | - | -
enoyl-[acyl-carrier-protein] reductase (NADH) (n-C14:0) | H+ + NADH + trans-Tetradec-2-enoyl-[acyl-carrier protein] → Myristoyl-ACP (n-C14:0ACP) + NAD+ | cytosol | 1.3.1.9 | - | -
3-oxoacyl-[acyl-carrier-protein] synthase (n-C16:0) | H+ + Malonyl-[acyl-carrier protein] + Myristoyl-ACP (n-C14:0ACP) → 3-Oxohexadecanoyl-[acyl-carrier protein] + acyl carrier protein + CO2 | cytosol | 2.3.1.41 | SAG0139_RS117950 and SAG0139_RS113910 | -
3-oxoacyl-[acyl-carrier-protein] reductase (n-C16:0) | 3-Oxohexadecanoyl-[acyl-carrier protein] + H+ + NADPH ⇌ R-3-hydroxypalmitoyl-[acyl-carrier protein] + NADP+ | cytosol | 1.1.1.100 | SAG0139_RS117120 or SAG0139_RS117930 | -
3-hydroxyacyl-[acyl-carrier-protein] dehydratase (n-C16:0) | R-3-hydroxypalmitoyl-[acyl-carrier protein] → H2O + trans-Hexadec-2-enoyl-[acyl-carrier protein] | cytosol | 4.2.1.59 | - | -
enoyl-[acyl-carrier-protein] reductase (NADH) (n-C16:0) | H+ + NADH + trans-Hexadec-2-enoyl-[acyl-carrier protein] → NAD+ + Palmitoyl-ACP (n-C16:0ACP) | cytosol | 1.3.1.9 | - | -
3-oxoacyl-[acyl-carrier-protein] synthase (n-C18:0) | H+ + Malonyl-[acyl-carrier protein] + Palmitoyl-ACP (n-C16:0ACP) → 3-Oxooctadecanoyl-[acyl-carrier protein] + acyl carrier protein + CO2 | cytosol | 2.3.1.41 | SAG0139_RS113910 and SAG0139_RS117950 | -
3-oxoacyl-[acyl-carrier-protein] reductase (n-C18:0) | 3-Oxooctadecanoyl-[acyl-carrier protein] + H+ + NADPH ⇌ (R)-3-Hydroxyoctadecanoyl-[acyl-carrier protein] + NADP+ | cytosol | 1.1.1.100 | SAG0139_RS117930 or SAG0139_RS117120 | -
3-hydroxyacyl-[acyl-carrier-protein] dehydratase (n-C18:0) | (R)-3-Hydroxyoctadecanoyl-[acyl-carrier protein] → H2O + trans-octadec-2-enoyl-[acyl-carrier protein] | cytosol | 4.2.1.59 | - | -
enoyl-[acyl-carrier-protein] reductase (NADH) (n-C18:0) | H+ + NADH + trans-octadec-2-enoyl-[acyl-carrier protein] → NAD+ + Octadecanoyl-ACP (n-C18:0ACP) | cytosol | 1.3.1.9 | - | -